Pathway: Citrate cycle (TCA cycle) - Streptomyces sp. fd1-xmd
KEGG pathway stfd00020
Organism: Streptomyces sp. fd1-xmd (Prokaryotes > Bacteria > Actinomycetota > Streptomyces)
Genes are placed on KEGG's reference pathway by orthology. The organism may not use every step.
Only part of this genome's gene assignments is listed here.
Class: Metabolism > Carbohydrate metabolism

## Citrate cycle, second carbon oxidation, 2-oxoglutarate => oxaloacetate (module M00011, complete in this genome)
(1) 2-Oxoglutarate + Enzyme N6-(lipoyl)lysine => [Dihydrolipoyllysine-residue succinyltransferase] S-succinyldihydrolipoyllysine. 2-Oxoglutarate + Thiamin diphosphate <=> 3-Carboxy-1-hydroxypropyl-ThPP + CO2 (R00621, EC 1.2.4.2). Catalysed by multifunctional 2-oxoglutarate metabolism enzyme: kgd (B1K54_24515). Then: 3-Carboxy-1-hydroxypropyl-ThPP + Enzyme N6-(lipoyl)lysine <=> [Dihydrolipoyllysine-residue succinyltransferase] S-succinyldihydrolipoyllysine + Thiamin diphosphate (R03316, EC 1.2.4.2). Catalysed by multifunctional 2-oxoglutarate metabolism enzyme: kgd. Alternatively: 2-Oxoglutarate + Enzyme N6-(lipoyl)lysine <=> [Dihydrolipoyllysine-residue succinyltransferase] S-succinyldihydrolipoyllysine + CO2 (R01700, EC 1.2.4.2). Catalysed by multifunctional 2-oxoglutarate metabolism enzyme: kgd.
(2) [Dihydrolipoyllysine-residue succinyltransferase] S-succinyldihydrolipoyllysine <=> Succinyl-CoA + Enzyme N6-(dihydrolipoyl)lysine. Succinyl-CoA + Enzyme N6-(dihydrolipoyl)lysine <=> CoA + [Dihydrolipoyllysine-residue succinyltransferase] S-succinyldihydrolipoyllysine (R02570, EC 2.3.1.61). Catalysed by multifunctional 2-oxoglutarate metabolism enzyme: kgd.
(3) Enzyme N6-(dihydrolipoyl)lysine <=> Enzyme N6-(lipoyl)lysine. Reaction R07618.
(4) Succinyl-CoA <=> Succinate. Reaction R00405 or R00432 or R00727 or R10343.
(5) Succinate <=> Fumarate. Reaction R02164.
(6) Fumarate <=> (S)-Malate. (S)-Malate <=> Fumarate + H2O (R01082, EC 4.2.1.2). Catalysed by fumarate hydratase, class II: aspA (B1K54_23400).
(7) (S)-Malate => Oxaloacetate. Reaction R00342 or R00361.

## Modules complete in this genome
- Citrate cycle, second carbon oxidation, 2-oxoglutarate => oxaloacetate (M00011)
